267671.5.cop (O2U/Lepto-Gluc-Metab): Phenylpropanoid biosynthesis
Organism: an organism or community that the file does not name
3 reactions and 6 genes.
The model file names no subsystems; reactions are grouped by the subsystem or pathway that their identifiers have in BiGG, VMH, KEGG or MetaCyc, so a group may be only a fragment of its pathway.
Identifiers like npu:Npun_R3683 are KEGG genes, often of other species, which seem to stand in for this genome's matching genes.

1. S-Adenosyl-L-Methionine:Caffeoyl-Coa 3-O-Methyltransferase, EC 2.1.1.104
   5-Hydroxyferuloyl-CoA + S-Adenosyl-L-methionine ⇌ Sinapoyl-CoA + S-Adenosyl-homocysteine + H+  (cytosol)
   Genes: npu:Npun_R3683 or fsy:FsymDg_0641 or hyj:FHG12_12845 or frx:F7310_09940

2. phenylacrylic acid decarboxylase, EC 4.1.1.-
   4-Coumarate + H+ → 4-Vinylphenol + CO2  (cytosol)
   Genes: din:Selin_2041 or lil:LA_2335

3. rxn02415, EC 4.1.1.-
   Caffeate + H+ → 3,4-Dihydroxystyrene + CO2  (cytosol)
   Genes: din:Selin_2041 or lil:LA_2335